JX_bin_12_pep (JianfengLiu1/Biohydrogen_GEMs_iMeta): Oxidoreduction of electron transfer metabolites
Organism: an organism or community that the file does not name
4 reactions and 9 genes.
The model file names no subsystems; reactions are grouped by the subsystem or pathway that their identifiers have in BiGG, VMH, KEGG or MetaCyc, so a group may be only a fragment of its pathway.

reaction | equation | compartment | EC | gene rule | PMID
CO2FO | Carbon monoxide + Oxidized ferredoxin + H2O => CO2 + Reduced ferredoxin + 2 H+ | cytosol | - | JX_bin_12_GM000032 or JX_bin_12_GM000938 or JX_bin_12_GM000939 or JX_bin_12_GM000940 or JX_bin_12_GM000946 | -
FORMATE-DEHYDROGENASE-NADP+-RXN | Formate + NADP+ => CO2 + NADPH | cytosol | - | JX_bin_12_GM000841 | -
NADH dehydrogenase (ubiquinone-8 & 3.5 protons) | 4.5 H+ [cytosol] + NADH [cytosol] + Ubiquinone-8 [cytosol] => 3.5 H+ [extracellular space] + NAD+ [cytosol] + Ubiquinol-8 [cytosol] | several | 1.6.5.3 | JX_bin_12_GM000287 and JX_bin_12_GM000393 and JX_bin_12_GM000395 | -
Succinyl-coA reductase (NADPH) | H+ + NADPH + Succinyl-CoA <=> CoA + NADP+ + Succinic semialdehyde | cytosol | 1.2.1.76 | - | -

Genes: JX_bin_12_GM000032, JX_bin_12_GM000938, JX_bin_12_GM000939, JX_bin_12_GM000940, JX_bin_12_GM000946, JX_bin_12_GM000841, JX_bin_12_GM000287, JX_bin_12_GM000393, JX_bin_12_GM000395